(S)-propane-1,2-diol degradation in an organism or community that the file does not name
Subsystem of L_lactis_310 (DriesClose/Validation-PaRMMoSaHN), a genome-scale metabolic model of an organism or community that the file does not name. It holds 19 reactions and 8 genes.

1. Ethanol:NAD+ oxidoreductase, EC 1.1.1.1
   NAD + Ethanol <=> H+ + NADH + Acetaldehyde  (cytosol)
   Genes: MAHDIM_12250

2. propanoyl-CoA:phosphate propanoyltransferase, EC 2.3.1.222
   Phosphate + Propionyl-CoA <=> CoA + Propionyl phosphate  (cytosol)
   Genes: MAHDIM_09350

3. Glycerol:NAD+ oxidoreductase, EC 1.1.1.1
   NAD + Glycerol <=> H+ + NADH + D-Glyceraldehyde  (cytosol)
   Genes: MAHDIM_01965 or MAHDIM_02315 or MAHDIM_10890 or MAHDIM_12250

4. Retinol:NAD+ oxidoreductase, EC 1.1.1.1
   NAD + Retinol <=> H+ + NADH + Retinal  (cytosol)
   Genes: MAHDIM_00735 or MAHDIM_12250

5. Propane-1,3-diol:NAD+ 1-oxidoreductase, EC 1.1.1.1
   H+ + NADH + Propanal <=> NAD + Optal  (cytosol)
   Genes: MAHDIM_12250

6. Phenylethylalcohol:NAD+ oxidoreductase, EC 1.1.1.1
   NAD + 2-phenylethanol <=> H+ + NADH + alpha-Tolualdehyde  (cytosol)
   Genes: MAHDIM_12250

7. ATP:branched-chain-fatty-acid 1-phosphotransferase, EC 2.7.2.7, 2.7.2.1, 2.7.2.15, 2.7.2.14
   H+ + ATP + Isobutyrate <=> ADP + 2-Methylpropionyl phosphate  (cytosol)
   Genes: MAHDIM_11590 or MAHDIM_11595

8. 4-Hydroxyphenylethanol:NAD+ oxidoreductase, EC 1.1.1.1
   NAD + Tyrosol <=> H+ + NADH + 4-Hydroxyphenylacetaldehyde  (cytosol)
   Genes: MAHDIM_12250

9. rxn03282, EC 1.1.1.1
   NAD + 5beta-Cholestane-3alpha,7alpha,26-triol <=> H+ + NADH + 3alpha,7alpha-Dihydroxy-5beta-cholestan-26-al  (cytosol)
   Genes: MAHDIM_12250

10. 3,4-Dihydroxyphenylethyleneglycol:NAD+ oxidoreductase, EC 1.1.1.1
   NAD + 3,4-Dihydroxyphenylethyleneglycol <=> H+ + NADH + 3,4-Dihydroxymandelaldehyde  (cytosol)
   Genes: MAHDIM_12250

11. 3-Methylbutanol:NAD(P) oxidoreductase, EC 1.1.1.1
   NAD + Isoamyl alcohol <=> H+ + NADH + 3-Methylbutanal  (cytosol)
   Genes: MAHDIM_12250

12. 1-hydroxymethylnaphthalene:NAD+ oxidoreductase, EC 1.1.1.1
   NAD + 1-Naphthalenemethanol <=> H+ + NADH + 1-Naphthaldehyde  (cytosol)
   Genes: MAHDIM_12250

13. (2-naphthyl)methanol:NAD+ oxidoreductase, EC 1.1.1.1
   NAD + (2-Naphthyl)methanol <=> H+ + NADH + 2-Naphthaldehyde  (cytosol)
   Genes: MAHDIM_12250

14. Trichloroethanol:NAD+ oxidoreductase, EC 1.1.1.1
   H+ + NADH + Chloral hydrate => H2O + NAD + Trichloroethanol  (cytosol)
   Genes: MAHDIM_12250

15. alcophosphamide:NAD+ oxidoreductase, EC 1.1.1.1
   H+ + NADH + Aldophosphamide <=> NAD + Alcophosphamide  (cytosol)
   Genes: MAHDIM_12250

16. 2-phenyl-1,3-propanediol monocarbamate:NAD+ oxidoreductase, EC 1.1.1.1
   NAD + 2-Phenyl-1,3-propanediol monocarbamate <=> H+ + NADH + 3-Carbamoyl-2-phenylpropionaldehyde  (cytosol)
   Genes: MAHDIM_12250

17. 4-hydroxy-5-phenyltetrahydro-1,3-oxazin-2-one:NAD+ oxidoreductase, EC 1.1.1.1
   NAD + 4-Hydroxy-5-phenyltetrahydro-1,3-oxazin-2-one <=> H+ + NADH + 5-Phenyl-1,3-oxazinane-2,4-dione  (cytosol)
   Genes: MAHDIM_12250

18. trans-3-Chloro-2-propene-1-ol:NAD+ oxidoreductase, EC 1.1.1.1
   NAD + trans-3-Chloro-2-propene-1-ol <=> H+ + NADH + 3-Chloroallyl aldehyde  (cytosol)
   Genes: MAHDIM_12250

19. cis-3-Chloro-2-propene-1-ol:NAD+ oxidoreductase, EC 1.1.1.1
   NAD + cis-3-Chloro-2-propene-1-ol <=> H+ + NADH + cis-3-Chloroallyl aldehyde  (cytosol)
   Genes: MAHDIM_12250